A KEGG organism pathway
Organism: Corynebacterium glutamicum B253 (Prokaryotes > Bacteria > Actinomycetota > Corynebacterium)
Derived from the reference map by orthology, which does not show that the pathway is active here.

Reaction sequence 1 (genes listed for only part of it)
(1) L-Glutamate => 4-Aminobutanoate. Reaction R00261. No gene is listed for this step.
(2) 4-Aminobutanoate <=> Succinate semialdehyde. 4-Aminobutanoate + 2-Oxoglutarate <=> Succinate semialdehyde + L-Glutamate (R01648, EC 2.6.1.19). Catalysed by 4-aminobutyrate aminotransferase / (S)-3-amino-2-methylpropionate transaminase / 5-aminovalerate transaminase: SB89_02645.
(3) Succinate semialdehyde => Succinate. Succinate semialdehyde + NAD+ + H2O <=> Succinate + NADH + H+ (R00713, EC 1.2.1.16). Catalysed by succinate-semialdehyde dehydrogenase / glutarate-semialdehyde dehydrogenase: SB89_00290, SB89_02650, gabD2 (SB89_12785). Alternatively: Succinate semialdehyde + NADP+ + H2O <=> Succinate + NADPH + H+ (R00714, EC 1.2.1.16, 1.2.1.79). Catalysed by succinate-semialdehyde dehydrogenase / glutarate-semialdehyde dehydrogenase: SB89_00290, SB89_02650, gabD2.

Further reactions
  L-Glutamate <=> Ammonia + 2-Oxoglutarate. L-Glutamate + NADP+ + H2O <=> 2-Oxoglutarate + Ammonia + NADPH + H+ (R00248, EC 1.4.1.13, 1.4.1.4). Catalysed by glutamate dehydrogenase (NADP+): SB89_09505; glutamate synthase (NADPH) large chain: SB89_00960; glutamate synthase (NADPH) small chain: gltD (SB89_00965).
  L-Glutamine + 2-Oxoglutarate => L-Glutamate. 2 L-Glutamate + NADP+ <=> L-Glutamine + 2-Oxoglutarate + NADPH + H+ (R00114, EC 1.4.1.13). Catalysed by glutamate synthase (NADPH) large chain: SB89_00960; glutamate synthase (NADPH) small chain: gltD.
  L-Glutamate => L-Glutamine. ATP + L-Glutamate + Ammonia <=> ADP + Orthophosphate + L-Glutamine (R00253, EC 6.3.1.2). Catalysed by glutamine synthetase: SB89_10135, SB89_10200.
  L-Glutamine => Ammonia + L-Glutamate. L-Glutamine + H2O <=> L-Glutamate + Ammonia (R00256, EC 3.5.1.2, 6.3.5.5). Catalysed by glutaminase: SB89_11590; carbamoyl-phosphate synthase large subunit: carB (SB89_08250); carbamoyl-phosphate synthase small subunit: SB89_08255; phosphoribosylformylglycinamidine synthase subunit PurQ / glutaminase: SB89_12180.
  L-Glutamine => Carbamoyl phosphate. 2 ATP + L-Glutamine + HCO3- + H2O <=> 2 ADP + Orthophosphate + L-Glutamate + Carbamoyl phosphate (R00575, EC 6.3.5.5). Catalysed by carbamoyl-phosphate synthase large subunit: carB; carbamoyl-phosphate synthase small subunit: SB89_08255.
  L-Glutamine => D-Glucosamine 6-phosphate. L-Glutamine + D-Fructose 6-phosphate <=> L-Glutamate + D-Glucosamine 6-phosphate (R00768, EC 2.6.1.16). Catalysed by glutamine---fructose-6-phosphate transaminase (isomerizing): SB89_10510.
  L-Glutamine => 5-Phosphoribosylamine. 5-Phosphoribosylamine + Diphosphate + L-Glutamate <=> L-Glutamine + 5-Phospho-alpha-D-ribose 1-diphosphate + H2O (R01072, EC 2.4.2.14). Catalysed by amidophosphoribosyltransferase: SB89_12155.
  (S)-1-Pyrroline-5-carboxylate <=> L-Glutamate. (S)-1-Pyrroline-5-carboxylate + NAD+ + 2 H2O <=> L-Glutamate + NADH + H+ (R00707, EC 1.2.1.88). Catalysed by RHH-type transcriptional regulator, proline utilization regulon repressor / proline dehydrogenase / delta 1-pyrroline-5-carboxylate dehydrogenase: SB89_00555.
  (S)-1-Pyrroline-5-carboxylate <=> L-Glutamate. (S)-1-Pyrroline-5-carboxylate + NADP+ + 2 H2O <=> L-Glutamate + NADPH + H+ (R00708, EC 1.2.1.88). Catalysed by RHH-type transcriptional regulator, proline utilization regulon repressor / proline dehydrogenase / delta 1-pyrroline-5-carboxylate dehydrogenase: SB89_00555.
  L-Alanine <=> Pyruvate. L-Alanine + 2-Oxoglutarate <=> Pyruvate + L-Glutamate (R00258, EC 2.6.1.2). Catalysed by alanine-synthesizing transaminase: SB89_13400.
  L-Asparagine => L-Aspartate. L-Asparagine + H2O <=> L-Aspartate + Ammonia (R00485, EC 3.5.1.1). Catalysed by L-asparaginase: SB89_09785.
  L-Aspartate => Fumarate. L-Aspartate <=> Fumarate + Ammonia (R00490, EC 4.3.1.1). Catalysed by aspartate ammonia-lyase: aspA (SB89_07755).
  L-Aspartate <=> L-Asparagine. ATP + L-Aspartate + L-Glutamine + H2O <=> AMP + Diphosphate + L-Asparagine + L-Glutamate (R00578, EC 6.3.5.4). Catalysed by asparagine synthase (glutamine-hydrolysing): SB89_10055.
  L-Aspartate => N6-(1,2-Dicarboxyethyl)-AMP. GTP + IMP + L-Aspartate <=> GDP + Orthophosphate + N6-(1,2-Dicarboxyethyl)-AMP (R01135, EC 6.3.4.4). Catalysed by adenylosuccinate synthase: SB89_13015.
  N6-(1,2-Dicarboxyethyl)-AMP => Fumarate. N6-(1,2-Dicarboxyethyl)-AMP <=> Fumarate + AMP (R01083, EC 4.3.2.2). Catalysed by adenylosuccinate lyase: SB89_12225.
  L-Aspartate => N-Carbamoyl-L-aspartate. Carbamoyl phosphate + L-Aspartate <=> Orthophosphate + N-Carbamoyl-L-aspartate (R01397, EC 2.1.3.2). Catalysed by aspartate carbamoyltransferase catalytic subunit: SB89_08265.
  L-Aspartate => N-(L-Arginino)succinate. ATP + L-Citrulline + L-Aspartate <=> AMP + Diphosphate + N-(L-Arginino)succinate (R01954, EC 6.3.4.5). Catalysed by argininosuccinate synthase: SB89_07225.
  N-(L-Arginino)succinate => Fumarate. N-(L-Arginino)succinate <=> Fumarate + L-Arginine (R01086, EC 4.3.2.1). Catalysed by argininosuccinate lyase: SB89_07230.

This pathway is Alanine, aspartate and glutamate metabolism - Corynebacterium glutamicum B253.
KEGG pathway cgx00250
Class: Metabolism > Amino acid metabolism
